A KEGG organism pathway
Organism: Caloramator sp. E03 (Prokaryotes > Bacteria > Clostridia > Caloramator)
Derived from the reference map by orthology, which does not show that the pathway is active here.

Reaction sequence 1:
1) L-Aspartate => 4-Phospho-L-aspartate. ATP + L-Aspartate <=> ADP + 4-Phospho-L-aspartate (R00480, EC 2.7.2.4). Catalysed by aspartate kinase: dapG (FDN13_00470), dapG (FDN13_03890), FDN13_12970.
2) 4-Phospho-L-aspartate => L-Aspartate 4-semialdehyde. L-Aspartate 4-semialdehyde + Orthophosphate + NADP+ <=> 4-Phospho-L-aspartate + NADPH + H+ (R02291, EC 1.2.1.11). Catalysed by aspartate-semialdehyde dehydrogenase: FDN13_04080.
3) L-Aspartate 4-semialdehyde => (2S,4S)-4-Hydroxy-2,3,4,5-tetrahydrodipicolinate. L-Aspartate 4-semialdehyde + Pyruvate <=> (2S,4S)-4-Hydroxy-2,3,4,5-tetrahydrodipicolinate + H2O (R10147, EC 4.3.3.7). Catalysed by 4-hydroxy-tetrahydrodipicolinate synthase: FDN13_04085, dapA (FDN13_12755).
4) (2S,4S)-4-Hydroxy-2,3,4,5-tetrahydrodipicolinate => 2,3,4,5-Tetrahydrodipicolinate. 2,3,4,5-Tetrahydrodipicolinate + NAD+ + H2O <=> (2S,4S)-4-Hydroxy-2,3,4,5-tetrahydrodipicolinate + NADH + H+ (R04198, EC 1.17.1.8). Catalysed by 4-hydroxy-tetrahydrodipicolinate reductase: FDN13_04090. Alternatively: 2,3,4,5-Tetrahydrodipicolinate + NADP+ + H2O <=> (2S,4S)-4-Hydroxy-2,3,4,5-tetrahydrodipicolinate + NADPH + H+ (R04199, EC 1.17.1.8). Catalysed by 4-hydroxy-tetrahydrodipicolinate reductase: FDN13_04090.
5) 2,3,4,5-Tetrahydrodipicolinate => N-Succinyl-2-L-amino-6-oxoheptanedioate. Succinyl-CoA + 2,3,4,5-Tetrahydrodipicolinate + H2O <=> CoA + N-Succinyl-2-L-amino-6-oxoheptanedioate (R04365, EC 2.3.1.117). Catalysed by 2,3,4,5-tetrahydropyridine-2,6-dicarboxylate N-succinyltransferase: dapD (FDN13_04100).
6) N-Succinyl-2-L-amino-6-oxoheptanedioate => N-Succinyl-LL-2,6-diaminoheptanedioate. N-Succinyl-LL-2,6-diaminoheptanedioate + 2-Oxoglutarate <=> N-Succinyl-2-L-amino-6-oxoheptanedioate + L-Glutamate (R04475, EC 2.6.1.17). Catalysed by acetylornithine/N-succinyldiaminopimelate aminotransferase: FDN13_12395.
7) N-Succinyl-LL-2,6-diaminoheptanedioate => LL-2,6-Diaminoheptanedioate. N-Succinyl-LL-2,6-diaminoheptanedioate + H2O <=> Succinate + LL-2,6-Diaminoheptanedioate (R02734, EC 3.5.1.18). Catalysed by succinyl-diaminopimelate desuccinylase: pepV (FDN13_07015).
8) LL-2,6-Diaminoheptanedioate <=> meso-2,6-Diaminoheptanedioate (R02735, EC 5.1.1.7). Catalysed by diaminopimelate epimerase: FDN13_00020.
9) meso-2,6-Diaminoheptanedioate => L-Lysine. meso-2,6-Diaminoheptanedioate <=> L-Lysine + CO2 (R00451, EC 4.1.1.20). Catalysed by diaminopimelate decarboxylase: lysA (FDN13_13000).

Reaction sequence 2:
1) 5-Phospho-alpha-D-ribose 1-diphosphate => 1-(5-Phospho-D-ribosyl)-ATP. 1-(5-Phospho-D-ribosyl)-ATP + Diphosphate <=> ATP + 5-Phospho-alpha-D-ribose 1-diphosphate (R01071, EC 2.4.2.17). Catalysed by ATP phosphoribosyltransferase: FDN13_13100; ATP phosphoribosyltransferase regulatory subunit: hisZ (FDN13_13095).
2) 1-(5-Phospho-D-ribosyl)-ATP => Phosphoribosyl-AMP. 1-(5-Phospho-D-ribosyl)-ATP + H2O <=> Phosphoribosyl-AMP + Diphosphate (R04035, EC 3.6.1.31). Catalysed by phosphoribosyl-AMP cyclohydrolase / phosphoribosyl-ATP pyrophosphohydrolase: FDN13_13135.
3) Phosphoribosyl-AMP => 5-(5-Phospho-D-ribosylaminoformimino)-1-(5-phosphoribosyl)-imidazole-4-carboxamide. Phosphoribosyl-AMP + H2O <=> 5-(5-Phospho-D-ribosylaminoformimino)-1-(5-phosphoribosyl)-imidazole-4-carboxamide (R04037, EC 3.5.4.19). Catalysed by phosphoribosyl-AMP cyclohydrolase / phosphoribosyl-ATP pyrophosphohydrolase: FDN13_13135.
4) 5-(5-Phospho-D-ribosylaminoformimino)-1-(5-phosphoribosyl)-imidazole-4-carboxamide <=> N-(5'-Phospho-D-1'-ribulosylformimino)-5-amino-1-(5''-phospho-D-ribosyl)-4-imidazolecarboxamide (R04640, EC 5.3.1.16). Catalysed by phosphoribosylformimino-5-aminoimidazole carboxamide ribotide isomerase: hisA (FDN13_13125).
5) N-(5'-Phospho-D-1'-ribulosylformimino)-5-amino-1-(5''-phospho-D-ribosyl)-4-imidazolecarboxamide => D-erythro-1-(Imidazol-4-yl)glycerol 3-phosphate. N-(5'-Phospho-D-1'-ribulosylformimino)-5-amino-1-(5''-phospho-D-ribosyl)-4-imidazolecarboxamide + L-Glutamine <=> D-erythro-1-(Imidazol-4-yl)glycerol 3-phosphate + 1-(5'-Phosphoribosyl)-5-amino-4-imidazolecarboxamide + L-Glutamate (R04558, EC 4.3.2.10). Catalysed by imidazole glycerol-phosphate synthase subunit HisF: hisF (FDN13_13130); imidazole glycerol-phosphate synthase subunit HisH: hisH (FDN13_13120).
6) D-erythro-1-(Imidazol-4-yl)glycerol 3-phosphate => 3-(Imidazol-4-yl)-2-oxopropyl phosphate. D-erythro-1-(Imidazol-4-yl)glycerol 3-phosphate <=> 3-(Imidazol-4-yl)-2-oxopropyl phosphate + H2O (R03457, EC 4.2.1.19). Catalysed by imidazoleglycerol-phosphate dehydratase: hisB (FDN13_13115).
7) 3-(Imidazol-4-yl)-2-oxopropyl phosphate => L-Histidinol phosphate. L-Histidinol phosphate + 2-Oxoglutarate <=> 3-(Imidazol-4-yl)-2-oxopropyl phosphate + L-Glutamate (R03243, EC 2.6.1.9). Catalysed by histidinol-phosphate aminotransferase: FDN13_12580, hisC (FDN13_13110).
8) L-Histidinol phosphate => L-Histidinol. L-Histidinol phosphate + H2O <=> L-Histidinol + Orthophosphate (R03013, EC 3.1.3.15). Catalysed by histidinol-phosphatase (PHP family): FDN13_02275, FDN13_03315.
9) L-Histidinol => L-Histidinal. L-Histidinol + NAD+ <=> L-Histidinal + NADH + H+ (R03012, EC 1.1.1.23). Catalysed by histidinol dehydrogenase: hisD (FDN13_13105).
10) L-Histidinal => L-Histidine. L-Histidinal + H2O + NAD+ <=> L-Histidine + NADH + H+ (R01163, EC 1.1.1.23). Catalysed by histidinol dehydrogenase: hisD.

Reaction sequence 3:
1) Glycerone phosphate <=> D-Glyceraldehyde 3-phosphate. D-Glyceraldehyde 3-phosphate <=> Glycerone phosphate (R01015, EC 5.3.1.1). Catalysed by triosephosphate isomerase (TIM): FDN13_10255, FDN13_13625.
2) D-Glyceraldehyde 3-phosphate <=> 3-Phospho-D-glyceroyl phosphate. D-Glyceraldehyde 3-phosphate + Orthophosphate + NAD+ <=> 3-Phospho-D-glyceroyl phosphate + NADH + H+ (R01061, EC 1.2.1.12, 1.2.1.59). Catalysed by glyceraldehyde 3-phosphate dehydrogenase (phosphorylating): gap (FDN13_13615); glyceraldehyde-3-phosphate dehydrogenase (NAD(P)+) (phosphorylating): FDN13_09895. Alternatively: D-Glyceraldehyde 3-phosphate + Orthophosphate + NADP+ <=> 3-Phospho-D-glyceroyl phosphate + NADPH + H+ (R01063, EC 1.2.1.59). Catalysed by glyceraldehyde-3-phosphate dehydrogenase (NAD(P)+) (phosphorylating): FDN13_09895.
3) 3-Phospho-D-glyceroyl phosphate <=> 3-Phospho-D-glycerate. ATP + 3-Phospho-D-glycerate <=> ADP + 3-Phospho-D-glyceroyl phosphate (R01512, EC 2.7.2.3). Catalysed by phosphoglycerate kinase: FDN13_09900, FDN13_13620.
4) 3-Phospho-D-glycerate <=> 2-Phospho-D-glycerate. 2-Phospho-D-glycerate <=> 3-Phospho-D-glycerate (R01518, EC 5.4.2.12). Catalysed by 2,3-bisphosphoglycerate-independent phosphoglycerate mutase: FDN13_13630.
5) 2-Phospho-D-glycerate <=> Phosphoenolpyruvate. 2-Phospho-D-glycerate <=> Phosphoenolpyruvate + H2O (R00658, EC 4.2.1.11). Catalysed by enolase 1/2/3: eno (FDN13_13635).
6) Phosphoenolpyruvate => Pyruvate. ATP + Pyruvate <=> ADP + Phosphoenolpyruvate (R00200, EC 2.7.1.40). Catalysed by pyruvate kinase: pyk (FDN13_12625).

Reaction sequence 4:
1) Chorismate => Anthranilate. Chorismate + Ammonia <=> Anthranilate + Pyruvate + H2O (R00985, EC 4.1.3.27). Catalysed by anthranilate synthase component I: trpE (FDN13_03370); anthranilate synthase component II: FDN13_03365. Alternatively: Chorismate + L-Glutamine <=> Anthranilate + Pyruvate + L-Glutamate (R00986, EC 4.1.3.27). Catalysed by anthranilate synthase component I: trpE; anthranilate synthase component II: FDN13_03365.
2) Anthranilate => N-(5-Phospho-D-ribosyl)anthranilate. N-(5-Phospho-D-ribosyl)anthranilate + Diphosphate <=> Anthranilate + 5-Phospho-alpha-D-ribose 1-diphosphate (R01073, EC 2.4.2.18). Catalysed by anthranilate phosphoribosyltransferase: trpD (FDN13_03360).
3) N-(5-Phospho-D-ribosyl)anthranilate <=> 1-(2-Carboxyphenylamino)-1-deoxy-D-ribulose 5-phosphate (R03509, EC 5.3.1.24). Catalysed by phosphoribosylanthranilate isomerase: FDN13_03350.
4) 1-(2-Carboxyphenylamino)-1-deoxy-D-ribulose 5-phosphate => Indoleglycerol phosphate. 1-(2-Carboxyphenylamino)-1-deoxy-D-ribulose 5-phosphate <=> Indoleglycerol phosphate + CO2 + H2O (R03508, EC 4.1.1.48). Catalysed by indole-3-glycerol phosphate synthase: trpC (FDN13_03355).
5) Indoleglycerol phosphate => L-Tryptophan. L-Serine + Indoleglycerol phosphate <=> L-Tryptophan + D-Glyceraldehyde 3-phosphate + H2O (R02722, EC 4.2.1.20). Catalysed by tryptophan synthase alpha chain: FDN13_03340; tryptophan synthase beta chain: trpB (FDN13_03345), trpB (FDN13_14025).

Reaction sequence 5:
1) L-Aspartate => 4-Phospho-L-aspartate. Reaction R00480 (dapG, FDN13_12970), as in step 1 of reaction sequence 1.
2) 4-Phospho-L-aspartate => L-Aspartate 4-semialdehyde. Reaction R02291 (FDN13_04080), as in step 2 of reaction sequence 1.
3) L-Aspartate 4-semialdehyde => L-Homoserine. L-Homoserine + NAD+ <=> L-Aspartate 4-semialdehyde + NADH + H+ (R01773, EC 1.1.1.3). Catalysed by homoserine dehydrogenase: FDN13_03885. Alternatively: L-Homoserine + NADP+ <=> L-Aspartate 4-semialdehyde + NADPH + H+ (R01775, EC 1.1.1.3). Catalysed by homoserine dehydrogenase: FDN13_03885.
4) L-Homoserine => O-Phospho-L-homoserine. ATP + L-Homoserine <=> ADP + O-Phospho-L-homoserine (R01771, EC 2.7.1.39). Catalysed by homoserine kinase: FDN13_03895.
5) O-Phospho-L-homoserine => L-Threonine. O-Phospho-L-homoserine + H2O <=> L-Threonine + Orthophosphate (R01466, EC 4.2.3.1). Catalysed by threonine synthase: thrC (FDN13_02965), FDN13_03900.

Reaction sequence 6:
1) L-Glutamate => N-Acetyl-L-glutamate. Acetyl-CoA + L-Glutamate <=> CoA + N-Acetyl-L-glutamate (R00259, EC 2.3.1.1). Catalysed by glutamate N-acetyltransferase / amino-acid N-acetyltransferase: argJ (FDN13_12410).
2) N-Acetyl-L-glutamate => N-Acetyl-L-glutamate 5-phosphate. ATP + N-Acetyl-L-glutamate <=> ADP + N-Acetyl-L-glutamate 5-phosphate (R02649, EC 2.7.2.8). Catalysed by acetylglutamate kinase: argB (FDN13_12400).
3) N-Acetyl-L-glutamate 5-phosphate => N-Acetyl-L-glutamate 5-semialdehyde. N-Acetyl-L-glutamate 5-semialdehyde + Orthophosphate + NADP+ <=> N-Acetyl-L-glutamate 5-phosphate + NADPH + H+ (R03443, EC 1.2.1.38). Catalysed by N-acetyl-gamma-glutamyl-phosphate reductase: FDN13_12405.
4) N-Acetyl-L-glutamate 5-semialdehyde => N-Acetylornithine. N-Acetylornithine + 2-Oxoglutarate <=> N-Acetyl-L-glutamate 5-semialdehyde + L-Glutamate (R02283, EC 2.6.1.11). Catalysed by acetylornithine/N-succinyldiaminopimelate aminotransferase: FDN13_12395.
5) N-Acetylornithine => L-Ornithine. N-Acetylornithine + L-Glutamate <=> L-Ornithine + N-Acetyl-L-glutamate (R02282, EC 2.3.1.35). Catalysed by glutamate N-acetyltransferase / amino-acid N-acetyltransferase: argJ.

Reaction sequence 7:
1) Oxaloacetate + Acetyl-CoA => Citrate. Citrate + CoA <=> Acetyl-CoA + H2O + Oxaloacetate (R00351, EC 2.3.3.3). Catalysed by citrate (Re)-synthase: FDN13_13050.
2) Citrate => Isocitrate. Citrate <=> cis-Aconitate + H2O (R01325, EC 4.2.1.3). Catalysed by aconitate hydratase: FDN13_13045. Then: Isocitrate <=> cis-Aconitate + H2O (R01900, EC 4.2.1.3). Catalysed by aconitate hydratase: FDN13_13045. Alternatively: Citrate <=> Isocitrate (R01324, EC 4.2.1.3). Catalysed by aconitate hydratase: FDN13_13045.
3) Isocitrate => 2-Oxoglutarate. Isocitrate + NAD+ <=> 2-Oxoglutarate + CO2 + NADH + H+ (R00709, EC 1.1.1.41). Catalysed by isocitrate dehydrogenase (NAD+): FDN13_13040.

Reaction sequence 8:
1) L-Glutamate => L-Glutamyl 5-phosphate. ATP + L-Glutamate <=> ADP + L-Glutamyl 5-phosphate (R00239, EC 2.7.2.11). Catalysed by glutamate 5-kinase: proB (FDN13_12470).
2) L-Glutamyl 5-phosphate => L-Glutamate 5-semialdehyde. L-Glutamate 5-semialdehyde + Orthophosphate + NADP+ <=> L-Glutamyl 5-phosphate + NADPH + H+ (R03313, EC 1.2.1.41). Catalysed by glutamate-5-semialdehyde dehydrogenase: FDN13_12465.
3) L-Glutamate 5-semialdehyde => (S)-1-Pyrroline-5-carboxylate. L-Glutamate 5-semialdehyde <=> (S)-1-Pyrroline-5-carboxylate + H2O (R03314). Non-enzymatic.
4) (S)-1-Pyrroline-5-carboxylate => L-Proline. L-Proline + NADP+ <=> (S)-1-Pyrroline-5-carboxylate + NADPH + H+ (R01251, EC 1.5.1.2). Catalysed by pyrroline-5-carboxylate reductase: proC (FDN13_00555).

Reaction sequence 9:
1) Carbamoyl phosphate + L-Ornithine => L-Citrulline. Carbamoyl phosphate + L-Ornithine <=> Orthophosphate + L-Citrulline (R01398, EC 2.1.3.3). Catalysed by ornithine carbamoyltransferase: FDN13_07920, argF (FDN13_11030).
2) L-Citrulline + L-Aspartate => N-(L-Arginino)succinate. ATP + L-Citrulline + L-Aspartate <=> AMP + Diphosphate + N-(L-Arginino)succinate (R01954, EC 6.3.4.5). Catalysed by argininosuccinate synthase: FDN13_08295.
3) N-(L-Arginino)succinate => L-Arginine + Fumarate. N-(L-Arginino)succinate <=> Fumarate + L-Arginine (R01086, EC 4.3.2.1). Catalysed by argininosuccinate lyase: argH (FDN13_08290).

Reaction sequence 10:
1) L-Serine => O-Acetyl-L-serine. L-Serine + Acetyl-CoA <=> O-Acetyl-L-serine + CoA (R00586, EC 2.3.1.30). Catalysed by serine O-acetyltransferase: cysE (FDN13_13465).
2) O-Acetyl-L-serine + Hydrogen sulfide => L-Cysteine. O-Acetyl-L-serine + Hydrogen sulfide <=> L-Cysteine + Acetate (R00897, EC 2.5.1.47). Catalysed by cysteine synthase: FDN13_02970, cysK (FDN13_13460).

Reaction sequence 11 (genes listed for only part of it):
1) Pyruvate => (S)-2-Acetolactate. (S)-2-Acetolactate + CO2 <=> 2 Pyruvate (R00226, EC 2.2.1.6). Catalysed by acetolactate synthase I/II/III large subunit: ilvB (FDN13_10060), ilvB (FDN13_12135); acetolactate synthase I/III small subunit: ilvN (FDN13_10065).
2) (S)-2-Acetolactate <=> 3-Hydroxy-3-methyl-2-oxobutanoic acid (R05071, EC 1.1.1.86). Catalysed by ketol-acid reductoisomerase: ilvC (FDN13_10030), ilvC (FDN13_12125).
3) 3-Hydroxy-3-methyl-2-oxobutanoic acid => (R)-2,3-Dihydroxy-3-methylbutanoate. (R)-2,3-Dihydroxy-3-methylbutanoate + NADP+ <=> 3-Hydroxy-3-methyl-2-oxobutanoic acid + NADPH + H+ (R04440, EC 1.1.1.86). Catalysed by ketol-acid reductoisomerase: ilvC.
  Alternative to steps 2-3: (S)-2-Acetolactate => (R)-2,3-Dihydroxy-3-methylbutanoate. (R)-2,3-Dihydroxy-3-methylbutanoate + NADP+ <=> (S)-2-Acetolactate + NADPH + H+ (R04439, EC 1.1.1.86). Catalysed by ketol-acid reductoisomerase: ilvC.
4) (R)-2,3-Dihydroxy-3-methylbutanoate => 3-Methyl-2-oxobutanoic acid. Reaction R04441. No gene is listed for this step.
5) 3-Methyl-2-oxobutanoic acid <=> L-Valine. L-Valine + 2-Oxoglutarate <=> 3-Methyl-2-oxobutanoic acid + L-Glutamate (R01214, EC 2.6.1.42). Catalysed by branched-chain amino acid aminotransferase: FDN13_07490, FDN13_13055.
6) New starting compound: 2-Oxobutanoate => (S)-2-Aceto-2-hydroxybutanoate. Pyruvate + 2-Oxobutanoate <=> (S)-2-Aceto-2-hydroxybutanoate + CO2 (R08648, EC 2.2.1.6). Catalysed by acetolactate synthase I/II/III large subunit: ilvB; acetolactate synthase I/III small subunit: ilvN.
7) (S)-2-Aceto-2-hydroxybutanoate <=> (R)-3-Hydroxy-3-methyl-2-oxopentanoate (R05069, EC 1.1.1.86). Catalysed by ketol-acid reductoisomerase: ilvC.
8) (R)-3-Hydroxy-3-methyl-2-oxopentanoate => (R)-2,3-Dihydroxy-3-methylpentanoate. (R)-2,3-Dihydroxy-3-methylpentanoate + NADP+ <=> (R)-3-Hydroxy-3-methyl-2-oxopentanoate + NADPH + H+ (R05068, EC 1.1.1.86). Catalysed by ketol-acid reductoisomerase: ilvC.
9) (R)-2,3-Dihydroxy-3-methylpentanoate => (S)-3-Methyl-2-oxopentanoic acid. Reaction R05070. No gene is listed for this step.
10) (S)-3-Methyl-2-oxopentanoic acid <=> L-Isoleucine. L-Isoleucine + 2-Oxoglutarate <=> (S)-3-Methyl-2-oxopentanoic acid + L-Glutamate (R02199, EC 2.6.1.42). Catalysed by branched-chain amino acid aminotransferase: FDN13_07490, FDN13_13055.

Reaction sequence 12 (genes listed for only part of it):
1) L-Aspartate => 4-Phospho-L-aspartate. Reaction R00480 (dapG, FDN13_12970), as in step 1 of reaction sequence 1.
2) 4-Phospho-L-aspartate => L-Aspartate 4-semialdehyde. Reaction R02291 (FDN13_04080), as in step 2 of reaction sequence 1.
3) L-Aspartate 4-semialdehyde => L-Homoserine. Reaction R01773 (FDN13_03885), as in step 3 of reaction sequence 5. Alternatively: Reaction R01775 (FDN13_03885), as in step 3 of reaction sequence 5.
4) L-Homoserine => O-Succinyl-L-homoserine. Succinyl-CoA + L-Homoserine <=> CoA + O-Succinyl-L-homoserine (R01777, EC 2.3.1.46). Catalysed by homoserine O-succinyltransferase/O-acetyltransferase: metA (FDN13_01260).
5) O-Succinyl-L-homoserine => L-Cystathionine. Reaction R03260. No gene is listed for this step.
6) From the product of step 3: L-Homoserine => O-Phospho-L-homoserine. Reaction R01771 (FDN13_03895), as in step 4 of reaction sequence 5.
7) O-Phospho-L-homoserine => L-Cystathionine. Reaction R13363. No gene is listed for this step.
8) L-Cystathionine => L-Homocysteine. L-Cystathionine + H2O <=> L-Homocysteine + Ammonia + Pyruvate (R01286, EC 4.4.1.13). Catalysed by cysteine-S-conjugate beta-lyase: FDN13_03585, FDN13_03765, FDN13_10760.
9) L-Homocysteine => L-Methionine. 5-Methyltetrahydrofolate + L-Homocysteine <=> Tetrahydrofolate + L-Methionine (R00946, EC 2.1.1.13). Catalysed by 5-methyltetrahydrofolate--homocysteine methyltransferase: FDN13_01255.

Reaction sequence 13 (genes listed for only part of it):
1) Phosphoenolpyruvate + D-Erythrose 4-phosphate => 2-Dehydro-3-deoxy-D-arabino-heptonate 7-phosphate. Phosphoenolpyruvate + D-Erythrose 4-phosphate + H2O <=> 2-Dehydro-3-deoxy-D-arabino-heptonate 7-phosphate + Orthophosphate (R01826, EC 2.5.1.54). Catalysed by 3-deoxy-7-phosphoheptulonate synthase: aroF (FDN13_13885).
2) 2-Dehydro-3-deoxy-D-arabino-heptonate 7-phosphate => 3-Dehydroquinate. 2-Dehydro-3-deoxy-D-arabino-heptonate 7-phosphate <=> 3-Dehydroquinate + Orthophosphate (R03083, EC 4.2.3.4). Catalysed by 3-dehydroquinate synthase: aroB (FDN13_01955), aroB (FDN13_13895).
3) 3-Dehydroquinate => 3-Dehydroshikimate. 3-Dehydroquinate <=> 3-Dehydroshikimate + H2O (R03084, EC 4.2.1.10). Catalysed by 3-dehydroquinate dehydratase I: FDN13_10670.
4) 3-Dehydroshikimate => Shikimate. Reaction R02413. No gene is listed for this step.
5) Shikimate => Shikimate 3-phosphate. ATP + Shikimate <=> ADP + Shikimate 3-phosphate (R02412, EC 2.7.1.71). Catalysed by shikimate kinase: FDN13_13915.
6) Shikimate 3-phosphate => 5-O-(1-Carboxyvinyl)-3-phosphoshikimate. Phosphoenolpyruvate + Shikimate 3-phosphate <=> Orthophosphate + 5-O-(1-Carboxyvinyl)-3-phosphoshikimate (R03460, EC 2.5.1.19). Catalysed by 3-phosphoshikimate 1-carboxyvinyltransferase: aroA (FDN13_13900).
7) 5-O-(1-Carboxyvinyl)-3-phosphoshikimate => Chorismate. 5-O-(1-Carboxyvinyl)-3-phosphoshikimate <=> Chorismate + Orthophosphate (R01714, EC 4.2.3.5). Catalysed by chorismate synthase: aroC (FDN13_13905).

Reaction sequence 14 (genes listed for only part of it):
1) D-Fructose 6-phosphate + D-Glyceraldehyde 3-phosphate <=> D-Erythrose 4-phosphate + D-Xylulose 5-phosphate (R01067, EC 2.2.1.1). Catalysed by transketolase: FDN13_09905, FDN13_09910, FDN13_10320, FDN13_10325, FDN13_12425, FDN13_12430.
2) D-Erythrose 4-phosphate + D-Fructose 6-phosphate <=> Sedoheptulose 7-phosphate + D-Glyceraldehyde 3-phosphate. Reaction R08575. No gene is listed for this step.
3) Sedoheptulose 7-phosphate + D-Glyceraldehyde 3-phosphate <=> D-Ribose 5-phosphate + D-Xylulose 5-phosphate (R01641, EC 2.2.1.1). Catalysed by transketolase: FDN13_09905, FDN13_09910, FDN13_10320, FDN13_10325, FDN13_12425, FDN13_12430.
4) D-Xylulose 5-phosphate <=> D-Ribulose 5-phosphate. D-Ribulose 5-phosphate <=> D-Xylulose 5-phosphate (R01529, EC 5.1.3.1). Catalysed by ribulose-phosphate 3-epimerase: FDN13_00105, FDN13_10330, FDN13_10340.
5) D-Ribulose 5-phosphate <=> D-Ribose 5-phosphate. D-Ribose 5-phosphate <=> D-Ribulose 5-phosphate (R01056, EC 5.3.1.6). Catalysed by ribose 5-phosphate isomerase B: rpiB (FDN13_10335).

Reaction sequence 15:
1) Chorismate <=> Prephenate (R01715, EC 5.4.99.5). Catalysed by chorismate mutase: FDN13_06990; chorismate mutase / prephenate dehydratase: pheA (FDN13_13910).
2) Prephenate => Phenylpyruvate. Prephenate <=> Phenylpyruvate + H2O + CO2 (R01373, EC 4.2.1.51). Catalysed by chorismate mutase / prephenate dehydratase: pheA.
3) Phenylpyruvate => L-Phenylalanine. L-Phenylalanine + 2-Oxoglutarate <=> Phenylpyruvate + L-Glutamate (R00694, EC 2.6.1.1, 2.6.1.9). Catalysed by aspartate aminotransferase: FDN13_00545, FDN13_00630; histidinol-phosphate aminotransferase: FDN13_12580, hisC.

Reaction sequence 16:
1) Chorismate => Prephenate. Reaction R01715 (FDN13_06990, pheA), as in step 1 of reaction sequence 15.
2) Prephenate => 3-(4-Hydroxyphenyl)pyruvate. Prephenate + NAD+ <=> 3-(4-Hydroxyphenyl)pyruvate + CO2 + NADH + H+ (R01728, EC 1.3.1.12). Catalysed by prephenate dehydrogenase: FDN13_13890.
3) 3-(4-Hydroxyphenyl)pyruvate => L-Tyrosine. L-Tyrosine + 2-Oxoglutarate <=> 3-(4-Hydroxyphenyl)pyruvate + L-Glutamate (R00734, EC 2.6.1.1, 2.6.1.9). Catalysed by aspartate aminotransferase: FDN13_00545, FDN13_00630; histidinol-phosphate aminotransferase: FDN13_12580, hisC.

Reaction sequence 17 (genes listed for only part of it):
1) Pyruvate => (R)-2-Methylmalate. Reaction R07399. No gene is listed for this step.
2) (R)-2-Methylmalate => 2-Methylmaleate. (R)-2-Methylmalate <=> 2-Methylmaleate + H2O (R03896, EC 4.2.1.35). Catalysed by 3-isopropylmalate/(R)-2-methylmalate dehydratase large subunit: leuC (FDN13_10045); 3-isopropylmalate/(R)-2-methylmalate dehydratase small subunit: leuD (FDN13_10050).
3) 2-Methylmaleate => D-erythro-3-Methylmalate. 2-Methylmaleate + H2O <=> D-erythro-3-Methylmalate (R03898, EC 4.2.1.35). Catalysed by 3-isopropylmalate/(R)-2-methylmalate dehydratase large subunit: leuC; 3-isopropylmalate/(R)-2-methylmalate dehydratase small subunit: leuD.
4) D-erythro-3-Methylmalate => 2-Oxobutanoate. 2-Oxobutanoate + CO2 + NADH + H+ <=> D-erythro-3-Methylmalate + NAD+ (R00994, EC 1.1.1.85). Catalysed by 3-isopropylmalate dehydrogenase: leuB (FDN13_10055).

Reaction sequence 18 (genes listed for only part of it):
1) 3-Phospho-D-glycerate <=> 3-Phosphonooxypyruvate. 3-Phospho-D-glycerate + NAD+ <=> 3-Phosphonooxypyruvate + NADH + H+ (R01513, EC 1.1.1.95). Catalysed by D-3-phosphoglycerate dehydrogenase / 2-oxoglutarate reductase: FDN13_10475, FDN13_12900.
2) 3-Phosphonooxypyruvate <=> O-Phospho-L-serine. Reaction R04173. No gene is listed for this step.
3) O-Phospho-L-serine => L-Serine. O-Phospho-L-serine + H2O <=> L-Serine + Orthophosphate (R00582, EC 3.1.3.3). Catalysed by phosphoserine phosphatase: FDN13_02295.

Reaction sequence 19 (genes listed for only part of it):
1) D-Ribulose 5-phosphate + Formaldehyde <=> D-arabino-Hex-3-ulose 6-phosphate. Reaction R05338. No gene is listed for this step.
2) D-arabino-Hex-3-ulose 6-phosphate <=> D-Fructose 6-phosphate. Reaction R05339. No gene is listed for this step.
3) D-Fructose 6-phosphate <=> D-Fructose 1,6-bisphosphate. ATP + D-Fructose 6-phosphate <=> ADP + D-Fructose 1,6-bisphosphate (R00756, EC 2.7.1.11). Catalysed by 6-phosphofructokinase 1: pfkA (FDN13_12620); ATP-dependent phosphofructokinase / diphosphate-dependent phosphofructokinase: FDN13_09785.
4) D-Fructose 1,6-bisphosphate <=> D-Glyceraldehyde 3-phosphate. D-Fructose 1,6-bisphosphate <=> Glycerone phosphate + D-Glyceraldehyde 3-phosphate (R01068, EC 4.1.2.13). Catalysed by fructose-bisphosphate aldolase, class II: fba (FDN13_13380).

Further reactions:
  N-Acetyl-L-2-amino-6-oxopimelate => N6-Acetyl-LL-2,6-diaminoheptanedioate. N6-Acetyl-LL-2,6-diaminoheptanedioate + 2-Oxoglutarate <=> N-Acetyl-L-2-amino-6-oxopimelate + L-Glutamate (R04467, EC 2.6.1.-). Catalysed by aminotransferase: FDN13_04095.
  2,3,4,5-Tetrahydrodipicolinate => LL-2,6-Diaminoheptanedioate. LL-2,6-Diaminoheptanedioate + 2-Oxoglutarate <=> 2,3,4,5-Tetrahydrodipicolinate + L-Glutamate + H2O (R07613, EC 2.6.1.83). Catalysed by LL-diaminopimelate aminotransferase: FDN13_00030.
  L-Methionine => S-Adenosyl-L-methionine. Orthophosphate + Diphosphate + S-Adenosyl-L-methionine <=> ATP + L-Methionine + H2O (R00177, EC 2.5.1.6). Catalysed by S-adenosylmethionine synthetase: FDN13_06390.
  L-Arogenate => L-Phenylalanine. L-Arogenate <=> L-Phenylalanine + H2O + CO2 (R00691, EC 4.2.1.51). Catalysed by chorismate mutase / prephenate dehydratase: pheA.
  D-Ribose 5-phosphate => 5-Phospho-alpha-D-ribose 1-diphosphate. ATP + D-Ribose 5-phosphate <=> AMP + 5-Phospho-alpha-D-ribose 1-diphosphate (R01049, EC 2.7.6.1). Catalysed by ribose-phosphate pyrophosphokinase: FDN13_08525.
  Pyruvate => Oxaloacetate. ATP + Pyruvate + HCO3- <=> ADP + Orthophosphate + Oxaloacetate (R00344, EC 6.4.1.1). Catalysed by pyruvate carboxylase: FDN13_10945.
  3-Methyl-2-oxobutanoic acid => alpha-Isopropylmalate. alpha-Isopropylmalate + CoA <=> Acetyl-CoA + 3-Methyl-2-oxobutanoic acid + H2O (R01213, EC 2.3.3.13). Catalysed by 2-isopropylmalate synthase: FDN13_10035, FDN13_10040.
  alpha-Isopropylmalate => (2R,3S)-3-Isopropylmalate. (2R,3S)-3-Isopropylmalate <=> alpha-Isopropylmalate (R10170, EC 4.2.1.33). Catalysed by 3-isopropylmalate/(R)-2-methylmalate dehydratase large subunit: leuC; 3-isopropylmalate/(R)-2-methylmalate dehydratase small subunit: leuD.
  (2R,3S)-3-Isopropylmalate => 4-Methyl-2-oxopentanoate. (2R,3S)-3-Isopropylmalate + NAD+ <=> 4-Methyl-2-oxopentanoate + CO2 + NADH + H+ (R10052, EC 1.1.1.85). Catalysed by 3-isopropylmalate dehydrogenase: leuB.
  L-Aspartate <=> Oxaloacetate. L-Aspartate + 2-Oxoglutarate <=> Oxaloacetate + L-Glutamate (R00355, EC 2.6.1.1). Catalysed by aspartate aminotransferase: FDN13_00545, FDN13_00630.
  L-Aspartate => L-Asparagine. ATP + L-Aspartate + Ammonia <=> AMP + Diphosphate + L-Asparagine (R00483, EC 6.3.1.1). Catalysed by aspartate--ammonia ligase: FDN13_01835.
  L-Aspartate => L-Asparagine. ATP + L-Aspartate + L-Glutamine + H2O <=> AMP + Diphosphate + L-Asparagine + L-Glutamate (R00578, EC 6.3.5.4). Catalysed by asparagine synthase (glutamine-hydrolysing): asnB (FDN13_02140).
  L-Glutamate => L-Glutamine. ATP + L-Glutamate + Ammonia <=> ADP + Orthophosphate + L-Glutamine (R00253, EC 6.3.1.2). Catalysed by glutamine synthetase: glnA (FDN13_07775).
  L-Glutamine => L-Glutamate. 2 L-Glutamate + NADP+ <=> L-Glutamine + 2-Oxoglutarate + NADPH + H+ (R00114, EC 1.4.1.13). Catalysed by glutamate synthase (NADPH) small chain: gltA (FDN13_08680), FDN13_13205.
  Glycine <=> L-Serine. 5,10-Methylenetetrahydrofolate + Glycine + H2O <=> Tetrahydrofolate + L-Serine (R00945, EC 2.1.2.1). Catalysed by glycine hydroxymethyltransferase: FDN13_03110.
  L-Serine => Pyruvate. L-Serine <=> Pyruvate + Ammonia (R00220, EC 4.3.1.17). Catalysed by L-serine dehydratase: sdaAB (FDN13_12505), sdaAA (FDN13_12510).
  (S)-1-Pyrroline-5-carboxylate => L-Proline. L-Proline + NAD+ <=> (S)-1-Pyrroline-5-carboxylate + NADH + H+ (R01248, EC 1.5.1.2). Catalysed by pyrroline-5-carboxylate reductase: proC.
  O-Phospho-L-serine => L-Cysteine. O-Phospho-L-serine + Hydrogen sulfide <=> L-Cysteine + Orthophosphate (R07274, EC 2.5.1.47). Catalysed by cysteine synthase: FDN13_02970, cysK.
  L-Histidinol => L-Histidine. L-Histidinol + 2 NAD+ + H2O <=> L-Histidine + 2 NADH + 2 H+ (R01158, EC 1.1.1.23). Catalysed by histidinol dehydrogenase: hisD.
  L-Leucine <=> 4-Methyl-2-oxopentanoate. L-Leucine + 2-Oxoglutarate <=> 4-Methyl-2-oxopentanoate + L-Glutamate (R01090, EC 2.6.1.42). Catalysed by branched-chain amino acid aminotransferase: FDN13_07490, FDN13_13055.

Name of this pathway: Biosynthesis of amino acids - Caloramator sp. E03
KEGG pathway cale01230
Class: Pathway map

This map presents a modular architecture of the biosynthesis pathways of twenty amino acids, which may be viewed as consisting of the core part and its extensions. The core part is the KEGG module for conversion of three-carbon compounds from glyceraldehyde-3P to pyruvate, together with the pathways around serine and glycine. This KEGG module is the most conserved one in the KEGG MODULE database and is found in almost all the completely sequenced genomes. The extensions are the pathways containing the reaction modules RM001, RM033, RM032, and RM002 for biosynthesis of branched-chain amino acids (left) and basic amino acids (bottom), and the pathways for biosynthesis of histidine and aromatic amino acids (top right). It is interesting to note that the so-called essential amino acids that cannot be synthesized in human and other organisms generally appear in these extensions. Furthermore, the bottom extension of basic amino acids appears to be most divergent containing multiple pathways for lysine biosynthesis and multiple gene sets for arginine biosynthesis.

Modules complete in this genome:
  Lysine biosynthesis, DAP aminotransferase pathway, aspartate => lysine (M00527)
  Cysteine biosynthesis, serine => cysteine (M00021)
  Tryptophan biosynthesis, chorismate => tryptophan (M00023)
  Histidine biosynthesis, PRPP => histidine (M00026)
  Ornithine biosynthesis, glutamate => ornithine (M00028)
  Citrate cycle, first carbon oxidation, oxaloacetate => 2-oxoglutarate (M00010)
  Glycolysis, core module involving three-carbon compounds (M00002)
  PRPP biosynthesis, ribose-5P => PRPP (M00005)
  Proline biosynthesis, glutamate => proline (M00015)
  Lysine biosynthesis, succinyl-DAP pathway, aspartate => lysine (M00016)
  Threonine biosynthesis, aspartate => homoserine => threonine (M00018)
  Leucine biosynthesis, 2-oxoisovalerate => 2-oxoisocaproate (M00432)
  Arginine biosynthesis, ornithine => arginine (M00844)
